Phosphatidylcholine Biosynthesis PC(18:3(6Z,9Z,12Z)/22:5(7Z,10Z,13Z,16Z,19Z)) (SMP0080671, PW081687)

Organism: Bos taurus
Category: Metabolite Pathway / Metabolic
Propagated by homology from SMP0014501

Reactions
1. PS(18:3(6Z,9Z,12Z)/22:5(7Z,10Z,13Z,16Z,19Z)) => Carbon dioxide + PE(18:3(6Z,9Z,12Z)/22:5(7Z,10Z,13Z,16Z,19Z)); enzyme: Phosphatidylserine decarboxylase proenzyme, mitochondrial (PISD)
2. Transport: PE(18:3(6Z,9Z,12Z)/22:5(7Z,10Z,13Z,16Z,19Z)) [Mitochondrial Inner Membrane] => PE(18:3(6Z,9Z,12Z)/22:5(7Z,10Z,13Z,16Z,19Z)) [Mitochondrial membrane]
3. Transport: PE(18:3(6Z,9Z,12Z)/22:5(7Z,10Z,13Z,16Z,19Z)) [Endoplasmic Reticulum Membrane] => PE(18:3(6Z,9Z,12Z)/22:5(7Z,10Z,13Z,16Z,19Z)) [Mitochondrial membrane]
4. PE(18:3(6Z,9Z,12Z)/22:5(7Z,10Z,13Z,16Z,19Z)) + S-Adenosylmethionine => S-Adenosylhomocysteine + PE-NMe(18:3(6Z,9Z,12Z)/22:5(7Z,10Z,13Z,16Z,19Z)); enzyme: Phosphatidylethanolamine N-methyltransferase (PEMT)
5. S-Adenosylmethionine + PE-NMe(18:3(6Z,9Z,12Z)/22:5(7Z,10Z,13Z,16Z,19Z)) => S-Adenosylhomocysteine + PE-NMe2(18:3(6Z,9Z,12Z)/22:5(7Z,10Z,13Z,16Z,19Z)); enzyme: Phosphatidylethanolamine N-methyltransferase (PEMT); EC 2.1.1.71
6. PE-NMe2(18:3(6Z,9Z,12Z)/22:5(7Z,10Z,13Z,16Z,19Z)) + S-Adenosylmethionine => S-Adenosylhomocysteine + PC(18:3(6Z,9Z,12Z)/22:5(7Z,10Z,13Z,16Z,19Z)); enzyme: Phosphatidylethanolamine N-methyltransferase (PEMT); EC 2.1.1.71
7. Transport: PC(18:3(6Z,9Z,12Z)/22:5(7Z,10Z,13Z,16Z,19Z)) [Endoplasmic Reticulum Membrane] => PC(18:3(6Z,9Z,12Z)/22:5(7Z,10Z,13Z,16Z,19Z)) [Mitochondrial membrane]
8. Ethanolamine + Adenosine triphosphate => Adenosine diphosphate + Hydrogen Ion + O-Phosphoethanolamine; enzyme: Choline kinase alpha (CHKA); EC 2.7.1.82
9. Cytidine triphosphate + O-Phosphoethanolamine => CDP-Ethanolamine + Pyrophosphate; enzyme: Ethanolamine-phosphate cytidylyltransferase (PCYT2); EC 2.7.7.14
10. CDP-Ethanolamine + DG(18:3(6Z,9Z,12Z)/22:5(7Z,10Z,13Z,16Z,19Z)/0:0) => Cytidine monophosphate + PE(18:3(6Z,9Z,12Z)/22:5(7Z,10Z,13Z,16Z,19Z)); enzyme: Ethanolaminephosphotransferase 1 (SELENOI)
11. Choline + Adenosine triphosphate => Adenosine diphosphate + Phosphorylcholine; enzyme: Choline kinase alpha (CHKA)
12. Cytidine triphosphate + Phosphorylcholine => CDP-Choline + Pyrophosphate; enzyme: Ethanolamine-phosphate cytidylyltransferase (PCYT2); EC 2.7.7.15
13. DG(18:3(6Z,9Z,12Z)/22:5(7Z,10Z,13Z,16Z,19Z)/0:0) + CDP-Choline => Cytidine monophosphate + PC(18:3(6Z,9Z,12Z)/22:5(7Z,10Z,13Z,16Z,19Z)) + Hydrogen Ion; enzyme: Ethanolaminephosphotransferase 1 (SELENOI)

Proteins
Phosphatidylethanolamine N-methyltransferase (PEMT, Q7YRH6); Phosphatidylserine decarboxylase proenzyme, mitochondrial (PISD, Q58DH2); Ethanolamine-phosphate cytidylyltransferase (PCYT2, Q5EA75); Choline kinase alpha (CHKA, F1MI39); Ethanolaminephosphotransferase 1 (SELENOI, Q17QM4)

Metabolites
Adenosine diphosphate; Adenosine triphosphate; CDP-Choline; CDP-Ethanolamine; Carbon dioxide; Choline; Cytidine monophosphate; Cytidine triphosphate; DG(18:3(6Z,9Z,12Z)/22:5(7Z,10Z,13Z,16Z,19Z)/0:0); Ethanolamine; Hydrogen Ion; O-Phosphoethanolamine; PC(18:3(6Z,9Z,12Z)/22:5(7Z,10Z,13Z,16Z,19Z)); PE(18:3(6Z,9Z,12Z)/22:5(7Z,10Z,13Z,16Z,19Z)); PE-NMe(18:3(6Z,9Z,12Z)/22:5(7Z,10Z,13Z,16Z,19Z)); PE-NMe2(18:3(6Z,9Z,12Z)/22:5(7Z,10Z,13Z,16Z,19Z)); PS(18:3(6Z,9Z,12Z)/22:5(7Z,10Z,13Z,16Z,19Z)); Phosphorylcholine; Pyrophosphate; S-Adenosylhomocysteine; S-Adenosylmethionine

Description
Phosphatidylcholines (PC) are a class of phospholipids that incorporate a phosphocholine headgroup into a diacylglycerol backbone. They are the most abundant phospholipid in eukaryotic cell membranes and has both structural and signalling roles. In eukaryotes, there exist two phosphatidylcholine biosynthesis pathways: the Kennedy pathway and the methylation pathway. The Kennedy pathway begins with the direct phosphorylation of free choline into phosphocholine followed by conversion into CDP-choline and subsequently phosphatidylcholine. It is the major synthesis route in animals. The methylation pathway involves the 3 successive methylations of phosphatidylethanolamine to form phosphatidylcholine. The first reaction of the Kennedy pathway involves the cytosol-localized enzyme choline/ethanolamine kinase catalyzing the conversion of choline into phosphocholine. Second, choline-phosphate cytidylyltransferase, localized to the endoplasmic reticulum membrane, catalyzes the conversion of phosphocholine to CDP-choline. Last, choline/ethanolaminephosphotransferase catalyzes phosphatidylcholine biosynthesis from CDP-choline. It requires either magnesium or manganese ions as cofactors. A parallel Kennedy pathway forms phosphatidylethanolamine from ethanolamine - the only difference being a different enzyme, ethanolamine-phosphate cytidylyltransferase, catalyzing the second step. Phosphatidylethanolamine is also synthesized from phosphatidylserine in the mitochondrial membrane by phosphatidylserine decarboxylase. Phosphatidylethanolamine funnels into the methylation pathway in which phosphatidylethanolamine N-methyltransferase (PEMT) then catalyzes three sequential N-methylation steps to convert phosphatidylethanolamine to phosphatidylcholine. PEMT uses S-adenosyl-L-methionine as a methyl donor.

References
PMID 16305752, PMID 19393038, PMID 6859873